Path2Models BMID000000141603: Lipoic acid metabolism
Organism: Riesia pediculicola (strain USDA)
4 reactions and 2 genes.
The model assigns no subsystems; reactions are grouped by the KEGG pathway of their KEGG reaction, so a group may be only a fragment of its pathway. Arrows are two-way because the pipeline did not curate directions.

1. protein N6-(octanoyl)lysine:sulfur sulfurtransferase (MNXR60506_i), EC 2.8.1.8
   2 5'-deoxyadenosine + 2 L-methionine zwitterion + a [lipoyl-carrier protein] N6-lipoyl-L-lysine ⇌ 2 S-adenosyl-L-methionine + Protein N6-(octanoyl)lysine + 2 a sulfur acceptor  (intracellular)
   Genes: RIEPE_0090

2. octanoyl-[acp]:protein N6-octanoyltransferase (MNXR48828_i), EC 2.3.1.181
   apoprotein + octanoyl-[acyl-carrier protein] ⇌ Protein N6-(octanoyl)lysine + holo-[acyl-carrier protein]  (intracellular)
   Genes: RIEPE_0089

3. lipoyl-[acp]:protein N6-lipoyltransferase (MNXR60508_i), EC 2.3.1.181
   holo-[acyl-carrier protein] + a [lipoyl-carrier protein] N6-lipoyl-L-lysine ⇌ Lipoyl-[acp] + apoprotein  (intracellular)
   Genes: RIEPE_0089

4. octanoyl-[acp]:sulfur sulfurtransferase (MNXR60507_i), EC 2.8.1.8
   2 5'-deoxyadenosine + 2 L-methionine zwitterion + Lipoyl-[acp] ⇌ 2 S-adenosyl-L-methionine + 2 a sulfur acceptor + octanoyl-[acyl-carrier protein]  (intracellular)
   Genes: RIEPE_0090

Genes: RIEPE_0090, RIEPE_0089